One subsystem of Gut microbiome atlas model msp_0208, a genome-scale metabolic model of [Ruminococcus] sp. Marseille-P328 & Blautia sp. 2789STDY5608844 & sp. 2789STDY5608844 (metagenomic species pangenome msp_0208): 17 reactions.
The model file names no subsystems; reactions are grouped by the subsystem or pathway that their identifiers have in BiGG, VMH, KEGG or MetaCyc, so a group may be only a fragment of its pathway.

1. 2-Oxoglutaramate amidohydrolase, EC 3.5.1.3
   H2O + 2-Oxoglutaramate => NH3 + 2-Oxoglutarate  (cytosol)

2. L-Glutamate:NADP+ oxidoreductase (transaminating), EC 1.4.1.13
   NADPH + 2-Oxoglutarate + L-Glutamine + H+ => NADP + 2 L-Glutamate  (cytosol)

3. L-Glutamate:ammonia ligase (ADP-forming), EC 6.3.1.2
   ATP + NH3 + L-Glutamate => ADP + Phosphate + L-Glutamine + H+  (cytosol)

4. L-Glutamine amidohydrolase, EC 3.5.1.2, 3.5.1.38, 6.3.5.5
   H2O + L-Glutamine => NH3 + L-Glutamate  (cytosol)

5. L-Alanine:2-oxoglutarate aminotransferase, EC 2.6.1.2
   2-Oxoglutarate + L-Alanine <=> Pyruvate + L-Glutamate  (cytosol)

6. L-Aspartate:2-oxoglutarate aminotransferase, EC 2.6.1.1
   2-Oxoglutarate + L-Aspartate <=> L-Glutamate + Oxaloacetate  (cytosol)

7. 4-Aminobutanoate:2-oxoglutarate aminotransferase, EC 2.6.1.19
   2-Oxoglutarate + GABA <=> L-Glutamate + 4-Oxobutanoate  (cytosol)

8. L-aspartate:L-glutamine amido-ligase (AMP-forming), EC 6.3.5.4
   H2O + ATP + L-Aspartate + L-Glutamine => PPi + AMP + L-Glutamate + L-Asparagine  (cytosol)

9. L-Asparagine amidohydrolase, EC 3.5.1.1, 3.5.1.38
   H2O + L-Asparagine => NH3 + L-Aspartate  (cytosol)

10. L-Aspartic acid:oxygen oxidoreductase (deaminating), EC 1.4.3.2, 1.4.3.16
   H2O + O2 + L-Aspartate => NH3 + H2O2 + Oxaloacetate  (cytosol)

11. L-Aspartate:ammonia ligase (AMP-forming), EC 6.3.1.1
   ATP + NH3 + L-Aspartate => PPi + AMP + L-Asparagine  (cytosol)

12. L-Citrulline:L-aspartate ligase (AMP-forming), EC 6.3.4.5
   ATP + L-Aspartate + Citrulline <=> PPi + AMP + L-Argininosuccinate  (cytosol)

13. N-(L-Argininosuccinate) arginie-lyase, EC 4.3.2.1
   L-Argininosuccinate => L-Arginine + Fumarate  (cytosol)

14. L-Glutamine:D-fructose-6-phosphate aminotransferase (hexose, EC 2.6.1.16
   L-Glutamine + D-fructose-6-phosphate => L-Glutamate + D-Glucosamine phosphate  (cytosol)

15. L-Glutamate:NAD+ oxidoreductase (deaminating), EC 1.4.1.2, 1.4.1.3, 1.4.1.4
   NADH + NH3 + 2-Oxoglutarate + H+ => H2O + NAD + L-Glutamate  (cytosol)

16. L-Glutamate:NADP+ oxidoreductase (deaminating), EC 1.4.1.3, 1.4.1.4
   NADPH + NH3 + 2-Oxoglutarate + H+ => H2O + NADP + L-Glutamate  (cytosol)

17. 2-Oxosuccinamate amidohydrolase, EC 3.5.1.3
   H2O + 2-Oxosuccinamate => NH3 + Oxaloacetate  (cytosol)

Subsystem: Alanine, aspartate and glutamate metabolism